bin29.mdl (vicru93/Community-scale-metabolic-modelling-in-AD): Lipopolysaccharide biosynthesis
Organism: an organism or community that the file does not name
12 reactions and 2 genes.
The model file names no subsystems; reactions are grouped by the subsystem or pathway that their identifiers have in BiGG, VMH, KEGG or MetaCyc, so a group may be only a fragment of its pathway.

reaction | equation | compartment | EC | gene rule | PMID
(R)-3-Hydroxytetradecanoly-[acyl-carrier-protein]:UDP-N-acetyl-glucosamine 3-O-(3-hydroxytetradecanoyl)transferase | UDP-N-acetylglucosamine + H+ + HMA -> UDP-3-O-(beta-hydroxymyristoyl)-N-acetylglucosamine + ACP | cytosol | 2.3.1.129 | bin29.fa_assembly.RAST.CDS.1601 and bin29.fa_assembly.RAST.CDS.1601_mRNA | -
UDP-3-O-[(3R)-3-hydroxymyristoyl]-N-acetylglucosamine amidohydrolase | H2O + UDP-3-O-(beta-hydroxymyristoyl)-N-acetylglucosamine -> Acetate + UDP-3-O-(beta-hydroxymyristoyl)-D-glucosamine | cytosol | 3.5.1.108 | - | -
(3R)-3-hydroxymyristoyl-[acyl-carrier protein]:UDP-3-O-[(3R)-3-hydroxymyristoyl]-alpha-D-glucosamine N-acetyltransferase | UDP-3-O-(beta-hydroxymyristoyl)-D-glucosamine + HMA -> UDP-2,3-bis(3-hydroxytetradecanoyl)glucosamine + ACP | cytosol | 2.3.1.191 | - | -
UDP-2,3-bis(3-hydroxytetradecanoyl)glucosamine:2,3-bis-(3-hydroxytetradecanoyl)-alpha-D-glucosaminyl-1-phosphate 2,3-bis(3-hydroxytetradecanoyl)-glucosaminyltransferase | UDP-2,3-bis(3-hydroxytetradecanoyl)glucosamine + Lipid X -> UDP + Lipid A disaccharide | cytosol | 2.4.1.182 | - | -
ATP:2,3,2',3'-tetrakis(3-hydroxytetradecanoyl)-D-glucosaminyl-beta-D-1,6-glucosaminyl-alpha-phosphate 4-O'-phosphotransferase | Lipid A disaccharide + ATP -> Lipid IV(A) + ADP + H+ | cytosol | 2.7.1.130 | - | -
CMP-3-deoxy-D-manno-oct-2-ulosonate:lipid IVA 3-deoxy-D-manno-oct-2-ulosonate transferase | CMP-KDO + Lipid IV(A) -> CMP + H+ + KDO-lipid IV(A) | cytosol | 2.4.99.12 | - | -
CMP-3-deoxy-D-manno-oct-2-ulosonate:(KDO)-lipid IVA 3-deoxy-D-manno-oct-2-ulosonate transferase | KDO-lipid IV(A) + CMP-KDO -> CMP + H+ + kdo2-lipid iva | cytosol | 2.4.99.13 | - | -
Endotoxin Synthesis (lauroyl transferase) | kdo2-lipid iva + Dodecanoyl-ACP -> Lauroyl-KDO2-lipid IV(A) + ACP | cytosol | 2.3.1.241, 2.3.1.- | - | -
UDP-2,3-bis[(3R)-3-hydroxymyristoyl]-alpha-D-glucosamine 2,3-bis[(3R)-3-hydroxymyristoyl]-beta-D-glucosaminyl 1-phosphate phosphohydrolase | H2O + UDP-2,3-bis(3-hydroxytetradecanoyl)glucosamine -> 2 H+ + UMP + Lipid X | cytosol | 3.6.1.54 | - | -
phosphoenolpyruvate:D-arabinose-5-phosphate C-(1-carboxyvinyl)transferase (phosphate-hydrolysing, 2-carboxy-2-oxoethyl-forming) | H2O + Phosphoenolpyruvate + D-Arabinose5-phosphate -> 3-Deoxy-D-manno-octulosonate8-phosphate + Phosphate | cytosol | 2.5.1.55, 4.1.2.16 | - | -
3-Deoxy-D-manno-octulosonate-8-phosphate 8-phosphohydrolase | H2O + 3-Deoxy-D-manno-octulosonate8-phosphate -> KDO + Phosphate | cytosol | 3.1.3.45 | - | -
CTP:3-deoxy-D-manno-octulosonate cytidylyltransferase | CTP + KDO -> CMP-KDO + PPi + H+ | cytosol | 2.7.7.38 | - | -

Genes: bin29.fa_assembly.RAST.CDS.1601, bin29.fa_assembly.RAST.CDS.1601_mRNA